Cardiolipin Biosynthesis CL(10:0/10:0/14:0/26:0) (PW003508)

Organism: Saccharomyces cerevisiae S288C
Source: YMDB

Proteins:
Probable 1-acyl-sn-glycerol-3-phosphate acyltransferase (SLC1, YDL052C, P33333); Glycerol-3-phosphate O-acyltransferase 1 (GPT1, YBL011W, P32784); Glycerol-3-phosphate O-acyltransferase 2 (GPT2, YKR067W, P36148); Lysophospholipid acyltransferase (ALE1, YOR175C, Q08548); CDP-diacylglycerol--glycerol-3-phosphate 3-phosphatidyltransferase (PGS1, YCL004W, P25578); Phosphatidate cytidylyltransferase (CDS1, YBR029C, P38221); Cardiolipin synthase (CRD1, YDL142C, Q07560); Lipase 5 (TGL5, YOR081C, Q12043); Lipase 4 (TGL4, YKR089C, P36165); Phosphatidylglycerophosphatase GEP4, mitochondrial (GEP4, YHR100C, P38812); Taz1p (N1NWI7); Cld1p (N1P9W4); Mitochondrial distribution and morphology protein 35 (MDM35, YKL053C-A, O60200); Mitochondrial distribution and morphology protein 10 (MDM10, YAL010C, P18409); Maintenance of mitochondrial morphology protein 1 (MMM1, YLL006W, P41800); Mitochondrial distribution and morphology protein 34 (MDM34, YGL219C, P53083); Phosphatidate cytidylyltransferase, mitochondrial (TAM41, YGR046W, P53230); Protein UPS1, mitochondrial (UPS1, YLR193C, Q05776); Lysophosphatidic acid:oleoyl-CoA acyltransferase 1 (LOA1, YPR139C, Q06508); Mitochondrial distribution and morphology protein 12 (MDM12, YOL009C, Q92328)

Metabolites:
Coenzyme A; Glycerol 3-phosphate; Pyrophosphate; LPA(16:0/0:0); Cytidine triphosphate; Palmityl-CoA; Dihydroxyacetone phosphate; Cytidine monophosphate; NADPH; NADP; hexadec-2-enoyl-CoA; palmitoyl-CoA; hydron; water; phosphate; PA(16:0/16:1(9Z)); CL(10:0/10:0/14:0/26:0); 1-MLCL(0:0/10:0/14:0/26:0); 2-MLCL(10:0/14:0/26:0/0:0); CDP-DG(10:0/10:0); CDP-DG(14:0/26:0); PA(10:0/10:0); Glycerone phosphate; PG(10:0/10:0); PGP(10:0/10:0)

Reactions of these enzymes among the pathway's metabolites:
1. PA(10:0/10:0) + Hydrogen Ion + Cytidine triphosphate => Pyrophosphate + CDP-DG(10:0/10:0); enzyme: Phosphatidate cytidylyltransferase (CDS1), Phosphatidate cytidylyltransferase, mitochondrial (TAM41)
2. CDP-DG(10:0/10:0) + Glycerol 3-phosphate => PGP(10:0/10:0) + hydron + Cytidine monophosphate; enzyme: CDP-diacylglycerol--glycerol-3-phosphate 3-phosphatidyltransferase (PGS1)
3. PGP(10:0/10:0) + water => phosphate + PG(10:0/10:0); enzyme: Phosphatidylglycerophosphatase GEP4, mitochondrial (GEP4)
4. PG(10:0/10:0) + CDP-DG(14:0/26:0) => Cytidine monophosphate + Hydrogen Ion + CL(10:0/10:0/14:0/26:0); enzyme: Cardiolipin synthase (CRD1)
5. CL(10:0/10:0/14:0/26:0) => 1-MLCL(0:0/10:0/14:0/26:0); enzyme: Cld1p (N1P9W4)
6. 2-MLCL(10:0/14:0/26:0/0:0) => CL(10:0/10:0/14:0/26:0); enzyme: Taz1p (N1NWI7)